Cardiolipin Biosynthesis CL(i-12:0/i-16:0/i-20:0/a-13:0) (SMP0052606, PW053514)

Organism: Homo sapiens
Category: Disease

Reactions and transport:
1. NADH + Dihydroxyacetone phosphate + Hydrogen Ion => NAD + Glycerol 3-phosphate; catalysed by Glycerol-3-phosphate dehydrogenase [NAD(+)], cytoplasmic (GPD1)
2. Isododecanoyl-CoA + Glycerol 3-phosphate => Coenzyme A + LPA(i-12:0/0:0); catalysed by Glycerol-3-phosphate acyltransferase 1, mitochondrial (GPAM)
3. LPA(i-12:0/0:0) + Isohexadecanoyl-CoA => Coenzyme A + PA(i-12:0/i-16:0); catalysed by 1-acyl-sn-glycerol-3-phosphate acyltransferase epsilon (AGPAT5)
4. Cytidine triphosphate + PA(i-12:0/i-16:0) => CDP-DG(i-12:0/i-16:0) + Pyrophosphate; catalysed by Phosphatidate cytidylyltransferase 2 (CDS2); EC 2.7.7.41
5. CDP-DG(i-12:0/i-16:0) + Glycerol 3-phosphate => Cytidine monophosphate + PGP(i-12:0/i-16:0); catalysed by CDP-diacylglycerol--glycerol-3-phosphate 3-phosphatidyltransferase, mitochondrial (PGS1); EC 2.7.8.5
6. Water + PGP(i-12:0/i-16:0) => PG(i-12:0/i-16:0) + Phosphate; catalysed by Phosphatidylglycerophosphatase and protein-tyrosine phosphatase 1 (PTPMT1)
7. CDP-DG(i-20:0/a-13:0) + PG(i-12:0/i-16:0) => Cytidine monophosphate + CL(i-12:0/i-16:0/i-20:0/a-13:0); catalysed by Cardiolipin synthase (CRLS1)

Linked pathways:
Glycolysis via Dihydroxyacetone phosphate

Proteins:
Phosphatidate cytidylyltransferase 2 (CDS2, O95674); Cardiolipin synthase (CRLS1, Q9UJA2); CDP-diacylglycerol--glycerol-3-phosphate 3-phosphatidyltransferase, mitochondrial (PGS1, Q32NB8); Glycerol-3-phosphate acyltransferase 1, mitochondrial (GPAM, Q9HCL2); Glycerol-3-phosphate dehydrogenase [NAD(+)], cytoplasmic (GPD1, P21695); Phosphatidylglycerophosphatase and protein-tyrosine phosphatase 1 (PTPMT1, Q8WUK0); 1-acyl-sn-glycerol-3-phosphate acyltransferase epsilon (AGPAT5, Q9NUQ2)

Metabolites:
CDP-DG(i-12:0/i-16:0); CDP-DG(i-20:0/a-13:0); CL(i-12:0/i-16:0/i-20:0/a-13:0); Coenzyme A; Cytidine monophosphate; Cytidine triphosphate; Dihydroxyacetone phosphate; Glycerol 3-phosphate; Hydrogen Ion; Isododecanoyl-CoA; Isohexadecanoyl-CoA; LPA(i-12:0/0:0); NAD; NADH; PA(i-12:0/i-16:0); PG(i-12:0/i-16:0); PGP(i-12:0/i-16:0); Phosphate; Pyrophosphate; Water

Summary:
Cardiolipin (CL) is an important component of the inner mitochondrial membrane where it constitutes about 20% of the total lipid composition. It is essential for the optimal function of numerous enzymes that are involved in mitochondrial energy metabolism. (Wikipedia) Cardiolipin biosynthesis occurs mainly in the mitochondria, but there also exists an alternative synthesis route for CDP-diacylglycerol that takes place in the endoplasmic reticulum. This second route may supplement this pathway. All membrane-localized enzymes are coloured dark green in the image. First, dihydroxyacetone phosphate (or glycerone phosphate) from glycolysis is used by the cytosolic enzyme glycerol-3-phosphate dehydrogenase [NAD(+)] to synthesize sn-glycerol 3-phosphate. Second, the mitochondrial outer membrane enzyme glycerol-3-phosphate acyltransferase esterifies an acyl-group to the sn-1 position of sn-glycerol 3-phosphate to form 1-acyl-sn-glycerol 3-phosphate (lysophosphatidic acid or LPA). Third, the enzyme 1-acyl-sn-glycerol-3-phosphate acyltransferase converts LPA into phosphatidic acid (PA or 1,2-diacyl-sn-glycerol 3-phosphate) by esterifying an acyl-group to the sn-2 position of the glycerol backbone. PA is then transferred to the inner mitochondrial membrane to continue cardiolipin synthesis. Fourth, magnesium-dependent phosphatidate cytidylyltransferase catalyzes the conversion of PA into CDP-diacylglycerol. Fifth, CDP-diacylglycerol--glycerol-3-phosphate 3-phosphatidyltransferase synthesizes phosphatidylglycerophosphate (PGP). Sixth, phosphatidylglycerophosphatase and protein-tyrosine phosphatase dephosphorylates PGP to form phosphatidylglycerol (PG). Last, cardiolipin synthase catalyzes the synthesis of cardiolipin by transferring a phosphatidyl group from a second CDP-diacylglycerol to PG. It requires a divalent metal cation cofactor. Newly synthesized cardiolipins undergo remodeling, a process carried out by the enzyme tafazzin. A mutated tafazzin gene disrupts this post-synthetic remodeling and causes Barth syndrome (BTHS), an X-linked human disease (PMID: 16973164). BTHS patients seem to lack acyl specificity and consequently, many potential cardiolipin species can exist (PMID: 16226238).

References:
PMID 16678169, PMID 21173190, PMID 22409430, PMID 18238778, PMID 16460752, PMID 24549054, PMID 7772607, PMID 14702039, PMID 17974005